Citric acid cycle in Clostridium difficile CD196
Subsystem of AGORA 1.03 Clostridium difficile CD196, a genome-scale metabolic model of Clostridium difficile CD196. It holds 18 reactions and 16 genes.

1. 2-oxoglutarate synthase (rev) (OOR2r)
   CO2 + Reduced ferredoxin + Succinyl-CoA <=> 2-Oxoglutarate + CoA + Oxidized ferredoxin + H+  (cytosol)
   Genes: (645462.11.peg.131 and 645462.11.peg.132 and 645462.11.peg.133) or (645462.11.peg.2189 and 645462.11.peg.2190 and 645462.11.peg.2191) or (645462.11.peg.2418 and 645462.11.peg.2419 and 645462.11.peg.2420)

2. isocitrate dehydrogenase NAD (ICDHx), EC 1.1.1.286, 1.1.1.41
   Isocitrate + NAD+ <=> 2-Oxoglutarate + CO2 + NADH  (cytosol)
   Genes: 645462.11.peg.827

3. succinate dehyrdogenase (SUCD4)
   FADH2 + Ubiquinone-8 <=> FAD + Ubiquinol-8  (cytosol)

4. Aconitase (ACONT), EC 4.2.1.3
   Citrate <=> Isocitrate  (cytosol)
   Genes: 645462.11.peg.826

5. aconitase (half-reaction B, Isocitrate hydro-lyase) (ACONTb), EC 4.2.1.3
   cis-Aconitate + H2O <=> Isocitrate  (cytosol)
   Genes: 645462.11.peg.826

6. Isocitrate Dehydrogenase (NADP) (ICDHy)
   Isocitrate + NADP+ => 2-Oxoglutarate + CO2 + NADPH  (cytosol)

7. aconitase (half-reaction A, Citrate hydro-lyase) (ACONTa), EC 4.2.1.3
   Citrate <=> cis-Aconitate + H2O  (cytosol)
   Genes: 645462.11.peg.826

8. Citrate Lyase (CITL), EC 4.1.3.6
   Citrate => acetate + Oxaloacetate  (cytosol)
   Genes: 645462.11.peg.1654

9. citrate synthase (CS), EC 2.3.3.1, 2.3.3.16, 2.3.3.3
   Acetyl-CoA + H2O + Oxaloacetate => Citrate + CoA + H+  (cytosol)

10. Malate Dehydrogenase (MDH), EC 1.1.1.299, 1.1.1.37
   (S)-malate(2-) + NAD+ <=> H+ + NADH + Oxaloacetate  (cytosol)

11. fumarate reductase (FRD2)
   Fumarate + Menaquinol 8 => Menaquinone 8 + Succinate  (cytosol)

12. succinate dehydrogenase (SUCD1), EC 1.3.5.1
   FAD + Succinate <=> FADH2 + Fumarate  (cytosol)

13. fumarate reductase (FRD3), EC 1.3.99.1
   2-Demethylmenaquinol 8 + Fumarate => 2-Demethylmenaquinone 8 + Succinate  (cytosol)

14. succinate dehydrogenase (irreversible) (SUCDi)
   Ubiquinone-8 + Succinate => Fumarate + Ubiquinol-8  (cytosol)

15. fumarate reductase (FRD7)
   Fumarate + Ubiquinol-8 => Ubiquinone-8 + Succinate  (cytosol)

16. Fumarase (FUM), EC 4.2.1.2
   Fumarate + H2O <=> (S)-malate(2-)  (cytosol)
   Genes: 645462.11.peg.924 or 645462.11.peg.925

17. malic enzyme (NAD) (ME1), EC 1.1.1.38, 1.1.1.39
   (S)-malate(2-) + NAD+ => CO2 + NADH + pyruvate  (cytosol)
   Genes: 645462.11.peg.926

18. pyruvate carboxylase (PC), EC 6.4.1.1
   ATP + Bicarbonate + pyruvate => ADP + H+ + Oxaloacetate + phosphate  (cytosol)
   Genes: 645462.11.peg.22